One subsystem of Bekaert2010_dog_inferred_metabolic_network (BioModels MODEL1008120006), a genome-scale metabolic model of Canis lupus familiaris: 231 reactions (part 1 of 4).

1. cholesterol intracellular transport
   Cholesterol_C27H46O [lysosome] <=> Cholesterol_C27H46O [mitochondria]

2. ISO_351
   L-Tryptophan_C11H12N2O2 [extraorganism] + 3,4-Dihydroxy-L-phenylalanine [extraorganism] + L-Tyrosine_C9H11NO3 [extraorganism] + L-Phenylalanine_C9H11NO2 [extraorganism] <=> 3,4-Dihydroxy-L-phenylalanine [cytosol] + L-Tyrosine_C9H11NO3 [cytosol] + L-Tryptophan_C11H12N2O2 [cytosol] + L-Phenylalanine_C9H11NO2 [cytosol]

3. ISO_779
   L-Leucine_C6H13NO2 [extraorganism] + L-Cysteine_C3H7NO2S [extraorganism] + L-Methionine_C5H11NO2S [extraorganism] + L-Valine_C5H11NO2 [extraorganism] + L-Isoleucine_C6H13NO2 [extraorganism] + L-Phenylalanine_C9H11NO2 [extraorganism] <=> L-Cysteine_C3H7NO2S [cytosol] + L-Valine_C5H11NO2 [cytosol] + L-Isoleucine_C6H13NO2 [cytosol] + L-Methionine_C5H11NO2S [cytosol] + L-Leucine_C6H13NO2 [cytosol] + L-Phenylalanine_C9H11NO2 [cytosol]

4. ISO_784, EC 3.2.1.1
   L-Cystine_C6H12N2O4S2 [extraorganism] + L-Lysine_C6H15N2O2 [cytosol] + L-Cysteine_C3H7NO2S [cytosol] + L-Leucine_C6H13NO2 [extraorganism] + L-Methionine_C5H11NO2S [extraorganism] + Sodium_Na [extraorganism] + 16 H2O_H2O [extraorganism] + L-Arginine_C6H15N4O2 [extraorganism] + Glycine_C2H5NO2 [extraorganism] + L-Glutamate_C5H8NO4 [cytosol] + L-Leucine_C6H13NO2 [cytosol] + starch, structure 1 (1,6-{7[1,4-Glc], 4[1,4-Glc]})_C66H112O56 [extraorganism] + glycogen, structure 2 (glycogenin-1,6-{7[1,4-Glc], 4[1,4-Glc]})_C66H111O56X [extraorganism] => Glycine_C2H5NO2 [cytosol] + L-Leucine_C6H13NO2 [extraorganism] + L-Cysteine_C3H7NO2S [extraorganism] + L-Cystine_C6H12N2O4S2 [cytosol] + 16 D-Glucose_C6H12O6 [extraorganism] + Sodium_Na [cytosol] + L-Lysine_C6H15N2O2 [extraorganism] + L-Arginine_C6H15N4O2 [cytosol] + starch, structure 2 (1,6-{2[1,4-Glc], [1,4-Glc]})_C18H32O16 [extraorganism] + L-Methionine_C5H11NO2S [cytosol] + L-Leucine_C6H13NO2 [cytosol] + L-Glutamate_C5H8NO4 [extraorganism] + glycogen, structure 4 (glycogenin-1,6-{2[1,4-Glc], [1,4-Glc]})_C18H31O16X [extraorganism]

5. ISO_245
   2 Ornithine_C5H13N2O2 [mitochondria] + L-Lysine_C6H15N2O2 [cytosol] + L-Citrulline_C6H13N3O3 [cytosol] + L-Arginine_C6H15N4O2 [cytosol] + L-Citrulline_C6H13N3O3 [mitochondria] + 2 H+_H [mitochondria] + 2 H+_H [cytosol] <=> L-Lysine_C6H15N2O2 [mitochondria] + L-Citrulline_C6H13N3O3 [cytosol] + L-Arginine_C6H15N4O2 [mitochondria] + 2 Ornithine_C5H13N2O2 [cytosol] + L-Citrulline_C6H13N3O3 [mitochondria] + 2 H+_H [cytosol] + 2 H+_H [mitochondria]

6. phosphatidylcholine transporter
   Phosphatidylcholine (homo sapiens)_C8H18NO4PFULLRCO2FULLR2CO2 [cytosol] + H2O_H2O [cytosol] + ATP_C10H12N5O13P3 [cytosol] <=> ADP_C10H12N5O10P2 [cytosol] + Phosphate_HO4P [cytosol] + Phosphatidylcholine (homo sapiens)_C8H18NO4PFULLRCO2FULLR2CO2 [extraorganism] + H+_H [cytosol]

7. ADP/ATP transporter, mitochondrial
   ADP_C10H12N5O10P2 [cytosol] + ATP_C10H12N5O13P3 [mitochondria] => ATP_C10H12N5O13P3 [cytosol] + ADP_C10H12N5O10P2 [mitochondria]

8. ISO_469
   9 dUDP_C9H11N2O11P2 [mitochondria] + 8 dTDP_C10H13N2O11P2 [mitochondria] + 7 dUTP_C9H11N2O14P3 [cytosol] + 6 dADP_C10H12N5O9P2 [cytosol] + 6 dUDP_C9H11N2O11P2 [cytosol] + 7 dTTP_C10H13N2O14P3 [cytosol] + 9 ADP_C10H12N5O10P2 [mitochondria] + 7 dATP_C10H12N5O12P3 [cytosol] + 6 dTDP_C10H13N2O11P2 [cytosol] + 9 dGDP_C10H12N5O10P2 [mitochondria] + 7 dGTP_C10H12N5O13P3 [cytosol] + 10 ATP_C10H12N5O13P3 [mitochondria] + 9 dCDP_C9H12N3O10P2 [mitochondria] + 6 dCDP_C9H12N3O10P2 [cytosol] + 9 dADP_C10H12N5O9P2 [mitochondria] + 5 dGDP_C10H12N5O10P2 [cytosol] + 6 dCTP_C9H12N3O13P3 [cytosol] => 6 dUDP_C9H11N2O11P2 [mitochondria] + 6 dCTP_C9H12N3O13P3 [mitochondria] + 6 dTDP_C10H13N2O11P2 [mitochondria] + 7 dTTP_C10H13N2O14P3 [mitochondria] + 7 dATP_C10H12N5O12P3 [mitochondria] + 10 ATP_C10H12N5O13P3 [cytosol] + 9 dADP_C10H12N5O9P2 [cytosol] + 9 dUDP_C9H11N2O11P2 [cytosol] + 8 dTDP_C10H13N2O11P2 [cytosol] + 5 dGDP_C10H12N5O10P2 [mitochondria] + 9 ADP_C10H12N5O10P2 [cytosol] + 7 dGTP_C10H12N5O13P3 [mitochondria] + 7 dUTP_C9H11N2O14P3 [mitochondria] + 6 dCDP_C9H12N3O10P2 [mitochondria] + 9 dCDP_C9H12N3O10P2 [cytosol] + 6 dADP_C10H12N5O9P2 [mitochondria] + 9 dGDP_C10H12N5O10P2 [cytosol]

9. ISO_33, EC 2.7.4.6
   dIDP_C10H11N4O10P2 [cytosol] + dIDP_C10H11N4O10P2 [nucleus] + GDP_C10H12N5O11P2 [nucleus] + IDP_C10H11N4O11P2 [nucleus] + GDP_C10H12N5O11P2 [cytosol] + 10 ATP_C10H12N5O13P3 [cytosol] + dADP_C10H12N5O9P2 [cytosol] + dUDP_C9H11N2O11P2 [cytosol] + dTDP_C10H13N2O11P2 [cytosol] + CDP_C9H12N3O11P2 [nucleus] + UDP_C9H11N2O12P2 [nucleus] + dADP_C10H12N5O9P2 [nucleus] + dCDP_C9H12N3O10P2 [nucleus] + dUDP_C9H11N2O11P2 [nucleus] + IDP_C10H11N4O11P2 [cytosol] + UDP_C9H11N2O12P2 [cytosol] + dTDP_C10H13N2O11P2 [nucleus] + 10 ATP_C10H12N5O13P3 [nucleus] + dCDP_C9H12N3O10P2 [cytosol] + dGDP_C10H12N5O10P2 [nucleus] + dGDP_C10H12N5O10P2 [cytosol] + CDP_C9H12N3O11P2 [cytosol] <=> dGTP_C10H12N5O13P3 [nucleus] + dUTP_C9H11N2O14P3 [cytosol] + ITP_C10H11N4O14P3 [nucleus] + CTP_C9H12N3O14P3 [nucleus] + dTTP_C10H13N2O14P3 [cytosol] + UTP_C9H11N2O15P3 [nucleus] + dATP_C10H12N5O12P3 [cytosol] + dTTP_C10H13N2O14P3 [nucleus] + dCTP_C9H12N3O13P3 [nucleus] + dATP_C10H12N5O12P3 [nucleus] + 10 ADP_C10H12N5O10P2 [cytosol] + GTP_C10H12N5O14P3 [cytosol] + dGTP_C10H12N5O13P3 [cytosol] + 10 ADP_C10H12N5O10P2 [nucleus] + dITP_C10H11N4O13P3 [cytosol] + dUTP_C9H11N2O14P3 [nucleus] + GTP_C10H12N5O14P3 [nucleus] + dCTP_C9H12N3O13P3 [cytosol] + dITP_C10H11N4O13P3 [nucleus] + CTP_C9H12N3O14P3 [cytosol] + UTP_C9H11N2O15P3 [cytosol] + ITP_C10H11N4O14P3 [cytosol]

10. ISO_645, EC 2.7.1.107
   diacylglycerol (homo sapiens)_C3H6OFULLRCO2FULLR2CO2 [cytosol] + ATP_C10H12N5O13P3 [cytosol] + diacylglycerol (homo sapiens)_C3H6OFULLRCO2FULLR2CO2 [nucleus] + ATP_C10H12N5O13P3 [nucleus] <=> phosphatidic acid (homo sapiens)_C3H5O4PFULLRCO2FULLR2CO2 [nucleus] + H+_H [nucleus] + phosphatidic acid (homo sapiens)_C3H5O4PFULLRCO2FULLR2CO2 [cytosol] + ADP_C10H12N5O10P2 [cytosol] + ADP_C10H12N5O10P2 [nucleus] + H+_H [cytosol]

11. ISO_731, EC 2.7.4.14
   6 CMP_C9H12N3O8P [cytosol] + 7 CMP_C9H12N3O8P [nucleus] + 3 dGTP_C10H12N5O13P3 [nucleus] + 7 UMP_C9H11N2O9P [cytosol] + 3 CTP_C9H12N3O14P3 [nucleus] + 3 ATP_C10H12N5O13P3 [cytosol] + 3 UTP_C9H11N2O15P3 [nucleus] + 3 dATP_C10H12N5O12P3 [cytosol] + 3 dCTP_C9H12N3O13P3 [nucleus] + 3 dATP_C10H12N5O12P3 [nucleus] + GTP_C10H12N5O14P3 [cytosol] + 3 dGTP_C10H12N5O13P3 [cytosol] + 3 ATP_C10H12N5O13P3 [nucleus] + 7 UMP_C9H11N2O9P [nucleus] + 3 GTP_C10H12N5O14P3 [nucleus] + 7 dCMP_C9H12N3O7P [nucleus] + 3 dCTP_C9H12N3O13P3 [cytosol] + 6 dCMP_C9H12N3O7P [cytosol] + 3 UTP_C9H11N2O15P3 [cytosol] + 3 CTP_C9H12N3O14P3 [cytosol] <=> 3 GDP_C10H12N5O11P2 [nucleus] + GDP_C10H12N5O11P2 [cytosol] + 3 dADP_C10H12N5O9P2 [cytosol] + 10 CDP_C9H12N3O11P2 [nucleus] + 10 UDP_C9H11N2O12P2 [nucleus] + 3 dADP_C10H12N5O9P2 [nucleus] + 3 ADP_C10H12N5O10P2 [cytosol] + 10 dCDP_C9H12N3O10P2 [nucleus] + 3 ADP_C10H12N5O10P2 [nucleus] + 10 UDP_C9H11N2O12P2 [cytosol] + 9 dCDP_C9H12N3O10P2 [cytosol] + 3 dGDP_C10H12N5O10P2 [nucleus] + 3 dGDP_C10H12N5O10P2 [cytosol] + 9 CDP_C9H12N3O11P2 [cytosol]

12. ISO_783
   Acetone_C3H6O [extraorganism] + Acetoacetate_C4H5O3 [extraorganism] + 2-Hydroxybutyrate [extraorganism] + 6 H+_H [extraorganism] + L-Lactate_C3H5O3 [extraorganism] + D-Lactate_C3H5O3 [extraorganism] + Pyruvate_C3H3O3 [cytosol] + Pyruvate_C3H3O3 [extraorganism] + H+_H [cytosol] <=> 2-Hydroxybutyrate [cytosol] + Acetone_C3H6O [cytosol] + Pyruvate_C3H3O3 [cytosol] + H+_H [peroxisome] + L-Lactate_C3H5O3 [cytosol] + Acetoacetate_C4H5O3 [cytosol] + D-Lactate_C3H5O3 [cytosol] + 6 H+_H [cytosol] + Pyruvate_C3H3O3 [peroxisome]

13. ISO_605
   Acetone_C3H6O [extraorganism] + 5 H+_H [extraorganism] + L-Lactate_C3H5O3 [extraorganism] + D-Lactate_C3H5O3 [extraorganism] + 2-Hydroxybutyrate [extraorganism] + Pyruvate_C3H3O3 [extraorganism] <=> 2-Hydroxybutyrate [cytosol] + Acetone_C3H6O [cytosol] + Pyruvate_C3H3O3 [cytosol] + L-Lactate_C3H5O3 [cytosol] + D-Lactate_C3H5O3 [cytosol] + 5 H+_H [cytosol]

14. ISO_676
   Acetone_C3H6O [extraorganism] + 8 H+_H [extraorganism] + L-Lactate_C3H5O3 [extraorganism] + D-Lactate_C3H5O3 [extraorganism] + Biotin_C10H15N2O3S [extraorganism] + Acetone_C3H6O [cytosol] + 2 Pyruvate_C3H3O3 [cytosol] + Biotin_C10H15N2O3S [cytosol] + Acetoacetate_C4H5O3 [extraorganism] + 2-Hydroxybutyrate [extraorganism] + Butyrate (n-C4:0)_C4H7O2 [cytosol] + L-Lactate_C3H5O3 [cytosol] + Acetoacetate_C4H5O3 [cytosol] + Pyruvate_C3H3O3 [extraorganism] + D-Lactate_C3H5O3 [cytosol] + Butyrate (n-C4:0)_C4H7O2 [extraorganism] + 8 H+_H [cytosol] <=> 2-Hydroxybutyrate [cytosol] + Acetoacetate_C4H5O3 [mitochondria] + Acetone_C3H6O [cytosol] + Pyruvate_C3H3O3 [cytosol] + Butyrate (n-C4:0)_C4H7O2 [mitochondria] + Biotin_C10H15N2O3S [mitochondria] + Biotin_C10H15N2O3S [cytosol] + D-Lactate_C3H5O3 [mitochondria] + Butyrate (n-C4:0)_C4H7O2 [cytosol] + H+_H [peroxisome] + L-Lactate_C3H5O3 [cytosol] + Acetone_C3H6O [mitochondria] + Acetoacetate_C4H5O3 [cytosol] + Pyruvate_C3H3O3 [mitochondria] + L-Lactate_C3H5O3 [mitochondria] + D-Lactate_C3H5O3 [cytosol] + 8 H+_H [cytosol] + 7 H+_H [mitochondria] + Pyruvate_C3H3O3 [peroxisome]

15. ISO_703, EC 6.3.4.15
   Apocarboxylase (Lys residue)_C6H13N2OX [cytosol] + ATP_C10H12N5O13P3 [cytosol] + Biotin_C10H15N2O3S [mitochondria] + Biotinyl-5'-AMP_C20H27N7O9PS [mitochondria] + Biotin_C10H15N2O3S [cytosol] + ATP_C10H12N5O13P3 [mitochondria] + Biotinyl-5'-AMP_C20H27N7O9PS [cytosol] + H+_H [mitochondria] + H+_H [cytosol] + Apocarboxylase (Lys residue)_C6H13N2OX [mitochondria] => AMP_C10H12N5O7P [mitochondria] + Holocarboxylase (biotin covalent bound to Lys residue of apoC)_C16H27N4O3SX [cytosol] + Biotinyl-5'-AMP_C20H27N7O9PS [mitochondria] + Holocarboxylase (biotin covalent bound to Lys residue of apoC)_C16H27N4O3SX [mitochondria] + Diphosphate_HO7P2 [mitochondria] + AMP_C10H12N5O7P [cytosol] + Biotinyl-5'-AMP_C20H27N7O9PS [cytosol] + H+_H [cytosol] + H+_H [mitochondria] + Diphosphate_HO7P2 [cytosol]

16. ISO_452
   D-Proline_C5H9NO2 [extraorganism] + D-Alanine_C3H7NO2 [extraorganism] + 6 H+_H [extraorganism] + L-Alanine_C3H7NO2 [lysosome] + L-Alanine_C3H7NO2 [extraorganism] + 6 H+_H [lysosome] + L-Proline_C5H9NO2 [extraorganism] + L-Proline_C5H9NO2 [lysosome] + Glycine_C2H5NO2 [extraorganism] + 4-Aminobutanoate [lysosome] + 4-Aminobutanoate [extraorganism] + D-Alanine_C3H7NO2 [lysosome] + Glycine_C2H5NO2 [lysosome] + D-Proline_C5H9NO2 [lysosome] <=> 2 4-Aminobutanoate [cytosol] + 2 Glycine_C2H5NO2 [cytosol] + 2 D-Proline_C5H9NO2 [cytosol] + 2 L-Alanine_C3H7NO2 [cytosol] + 2 L-Proline_C5H9NO2 [cytosol] + 2 D-Alanine_C3H7NO2 [cytosol] + 12 H+_H [cytosol]

17. _4-aminobutyrate reversible transport in via sodium symport (1:2)
   4-Aminobutanoate [extraorganism] + 2 Sodium_Na [extraorganism] <=> 4-Aminobutanoate [cytosol] + 2 Sodium_Na [cytosol]

18. ISO_332
   4 Sodium_Na [extraorganism] + 4-Aminobutanoate [extraorganism] + Glycine betaine_C5H11NO2 [extraorganism] <=> 4-Aminobutanoate [cytosol] + 4 Sodium_Na [cytosol] + Glycine betaine_C5H11NO2 [cytosol]

19. ISO_231
   3 4-Aminobutanoate [cytosol] + 3 Glycine_C2H5NO2 [cytosol] + 3 ATP_C10H12N5O13P3 [cytosol] + 3 H2O_H2O [cytosol] + 3 beta-Alanine_C3H7NO2 [cytosol] => 3 beta-Alanine_C3H7NO2 [extraorganism] + 3 Phosphate_HO4P [cytosol] + 3 Glycine_C2H5NO2 [extraorganism] + 3 ADP_C10H12N5O10P2 [cytosol] + 3 4-Aminobutanoate [extraorganism] + 3 H+_H [cytosol]

20. ISO_168
   L-Arginine_C6H15N4O2 [extraorganism] + Glycine_C2H5NO2 [extraorganism] + L-Lysine_C6H15N2O2 [extraorganism] + L-Tryptophan_C11H12N2O2 [extraorganism] + L-Histidine_C6H9N3O2 [extraorganism] + L-Threonine_C4H9NO3 [extraorganism] + L-Glutamine_C5H10N2O3 [extraorganism] + L-Leucine_C6H13NO2 [extraorganism] + L-Tyrosine_C9H11NO3 [extraorganism] + L-Alanine_C3H7NO2 [extraorganism] + L-Cysteine_C3H7NO2S [extraorganism] + L-Serine_C3H7NO3 [extraorganism] + L-Asparagine_C4H8N2O3 [extraorganism] + L-Methionine_C5H11NO2S [extraorganism] + L-Phenylalanine_C9H11NO2 [extraorganism] + L-Valine_C5H11NO2 [extraorganism] + 17 Sodium_Na [extraorganism] + L-Isoleucine_C6H13NO2 [extraorganism] => L-Asparagine_C4H8N2O3 [cytosol] + L-Arginine_C6H15N4O2 [cytosol] + L-Lysine_C6H15N2O2 [cytosol] + Glycine_C2H5NO2 [cytosol] + L-Cysteine_C3H7NO2S [cytosol] + L-Serine_C3H7NO3 [cytosol] + L-Tyrosine_C9H11NO3 [cytosol] + L-Methionine_C5H11NO2S [cytosol] + L-Leucine_C6H13NO2 [cytosol] + L-Threonine_C4H9NO3 [cytosol] + L-Valine_C5H11NO2 [cytosol] + L-Alanine_C3H7NO2 [cytosol] + L-Isoleucine_C6H13NO2 [cytosol] + L-Glutamine_C5H10N2O3 [cytosol] + L-Phenylalanine_C9H11NO2 [cytosol] + L-Tryptophan_C11H12N2O2 [cytosol] + L-Histidine_C6H9N3O2 [cytosol] + 17 Sodium_Na [cytosol]

21. g-glutamyltransferase (e), EC 2.3.2.2
   Reduced glutathione_C10H16N3O6S [cytosol] + L-Alanine_C3H7NO2 [cytosol] => Cys-Gly_C5H10N2O3S [extraorganism] + 5-L-Glutamyl-L-alanine [extraorganism]

22. ISO_768, EC 3.4.11.2
   Cys-Gly_C5H10N2O3S [cytosol] + H2O_H2O [extraorganism] + H2O_H2O [cytosol] + Cys-Gly_C5H10N2O3S [extraorganism] => Glycine_C2H5NO2 [cytosol] + L-Cysteine_C3H7NO2S [cytosol] + L-Cysteine_C3H7NO2S [extraorganism] + Glycine_C2H5NO2 [extraorganism]

23. ISO_273
   5 L-Cysteine_C3H7NO2S [cytosol] + 5 L-Serine_C3H7NO3 [cytosol] + 5 L-Alanine_C3H7NO2 [extraorganism] + 5 L-Cysteine_C3H7NO2S [extraorganism] + 5 L-Glutamine_C5H10N2O3 [cytosol] + 5 L-Asparagine_C4H8N2O3 [extraorganism] + 30 Sodium_Na [extraorganism] + 5 L-Asparagine_C4H8N2O3 [cytosol] + 5 L-Threonine_C4H9NO3 [extraorganism] + 5 L-Threonine_C4H9NO3 [cytosol] + 5 L-Glutamine_C5H10N2O3 [extraorganism] + 5 L-Alanine_C3H7NO2 [cytosol] + 5 L-Serine_C3H7NO3 [extraorganism] => 5 L-Cysteine_C3H7NO2S [cytosol] + 5 L-Serine_C3H7NO3 [cytosol] + 5 L-Alanine_C3H7NO2 [extraorganism] + 5 L-Cysteine_C3H7NO2S [extraorganism] + 5 L-Glutamine_C5H10N2O3 [cytosol] + 5 L-Asparagine_C4H8N2O3 [extraorganism] + 30 Sodium_Na [cytosol] + 5 L-Asparagine_C4H8N2O3 [cytosol] + 5 L-Threonine_C4H9NO3 [extraorganism] + 5 L-Threonine_C4H9NO3 [cytosol] + 5 L-Glutamine_C5H10N2O3 [extraorganism] + 5 L-Serine_C3H7NO3 [extraorganism] + 5 L-Alanine_C3H7NO2 [cytosol]

24. ISO_899
   L-Histidine_C6H9N3O2 [extraorganism] + L-Alanine_C3H7NO2 [extraorganism] + L-Asparagine_C4H8N2O3 [extraorganism] + 8 Sodium_Na [extraorganism] + L-Glutamine_C5H10N2O3 [extraorganism] + 4 H+_H [cytosol] <=> 4 H+_H [extraorganism] + L-Glutamine_C5H10N2O3 [cytosol] + L-Histidine_C6H9N3O2 [cytosol] + 8 Sodium_Na [cytosol] + L-Asparagine_C4H8N2O3 [cytosol] + L-Alanine_C3H7NO2 [cytosol]

25. ISO_44
   L-Alanine_C3H7NO2 [extraorganism] + L-Asparagine_C4H8N2O3 [extraorganism] + 8 Sodium_Na [extraorganism] + L-Glutamine_C5H10N2O3 [extraorganism] + L-Serine_C3H7NO3 [extraorganism] + 4 H+_H [cytosol] <=> 4 H+_H [extraorganism] + L-Serine_C3H7NO3 [cytosol] + L-Glutamine_C5H10N2O3 [cytosol] + 8 Sodium_Na [cytosol] + L-Asparagine_C4H8N2O3 [cytosol] + L-Alanine_C3H7NO2 [cytosol]

26. ISO_499
   2 D-Alanine_C3H7NO2 [extraorganism] + 2 D-Serine_C3H7NO3 [extraorganism] + 5 Glycine_C2H5NO2 [cytosol] + L-Cysteine_C3H7NO2S [cytosol] + 2 L-Alanine_C3H7NO2 [extraorganism] + L-Cysteine_C3H7NO2S [extraorganism] + 6 L-Glutamine_C5H10N2O3 [cytosol] + Glycine_C2H5NO2 [extraorganism] + 2 L-Threonine_C4H9NO3 [extraorganism] + 2 L-Serine_C3H7NO3 [extraorganism] <=> Glycine_C2H5NO2 [cytosol] + L-Cysteine_C3H7NO2S [cytosol] + 2 L-Serine_C3H7NO3 [cytosol] + L-Cysteine_C3H7NO2S [extraorganism] + 5 Glycine_C2H5NO2 [extraorganism] + 2 L-Threonine_C4H9NO3 [cytosol] + 6 L-Glutamine_C5H10N2O3 [extraorganism] + 2 D-Serine_C3H7NO3 [cytosol] + 2 L-Alanine_C3H7NO2 [cytosol] + 2 D-Alanine_C3H7NO2 [cytosol]

27. ISO_390
   3 L-Cysteine_C3H7NO2S [cytosol] + 3 L-Serine_C3H7NO3 [cytosol] + 3 L-Alanine_C3H7NO2 [extraorganism] + 3 L-Cysteine_C3H7NO2S [extraorganism] + 12 Sodium_Na [extraorganism] + 3 L-Threonine_C4H9NO3 [extraorganism] + 3 L-Threonine_C4H9NO3 [cytosol] + 3 L-Serine_C3H7NO3 [extraorganism] + 3 L-Alanine_C3H7NO2 [cytosol] => 3 L-Serine_C3H7NO3 [cytosol] + 3 L-Cysteine_C3H7NO2S [cytosol] + 3 L-Alanine_C3H7NO2 [extraorganism] + 3 L-Cysteine_C3H7NO2S [extraorganism] + 12 Sodium_Na [cytosol] + 3 L-Threonine_C4H9NO3 [extraorganism] + 3 L-Threonine_C4H9NO3 [cytosol] + 3 L-Alanine_C3H7NO2 [cytosol] + 3 L-Serine_C3H7NO3 [extraorganism]

28. ISO_535
   L-Histidine_C6H9N3O2 [extraorganism] + L-Alanine_C3H7NO2 [extraorganism] + L-Asparagine_C4H8N2O3 [extraorganism] + L-Methionine_C5H11NO2S [extraorganism] + 10 Sodium_Na [extraorganism] + L-Proline_C5H9NO2 [extraorganism] + Glycine_C2H5NO2 [extraorganism] + L-Threonine_C4H9NO3 [extraorganism] + L-Glutamine_C5H10N2O3 [extraorganism] + L-Serine_C3H7NO3 [extraorganism] + L-Phenylalanine_C9H11NO2 [extraorganism] => Glycine_C2H5NO2 [cytosol] + L-Serine_C3H7NO3 [cytosol] + L-Glutamine_C5H10N2O3 [cytosol] + L-Histidine_C6H9N3O2 [cytosol] + 10 Sodium_Na [cytosol] + L-Asparagine_C4H8N2O3 [cytosol] + L-Methionine_C5H11NO2S [cytosol] + L-Threonine_C4H9NO3 [cytosol] + L-Alanine_C3H7NO2 [cytosol] + L-Phenylalanine_C9H11NO2 [cytosol] + L-Proline_C5H9NO2 [cytosol]

29. ISO_468, EC 6.3.5.3, 2.8.2.23
   L-Glutamine_C5H10N2O3 [cytosol] + ATP_C10H12N5O13P3 [cytosol] + heparan sulfate, precursor 15_C79H114N5O98S11X [GolgiApparatus] + 3'-Phosphoadenylyl sulfate_C10H11N5O13P2S [GolgiApparatus] + N2-Formyl-N1-(5-phospho-D-ribosyl)glycinamide_C8H13N2O9P [cytosol] + H2O_H2O [cytosol] => Phosphate_HO4P [cytosol] + H+_H [GolgiApparatus] + heparan sulfate proteoglycan_C79H113N5O101S12X [GolgiApparatus] + L-Glutamate_C5H8NO4 [cytosol] + ADP_C10H12N5O10P2 [cytosol] + Adenosine 3',5'-bisphosphate_C10H11N5O10P2 [GolgiApparatus] + 2-(Formamido)-N1-(5-phospho-D-ribosyl)acetamidine [cytosol] + H+_H [cytosol]

30. L-cystine/L-glutamate exchanger
   L-Glutamate_C5H8NO4 [cytosol] + L-Cystine_C6H12N2O4S2 [extraorganism] => L-Glutamate_C5H8NO4 [extraorganism] + L-Cystine_C6H12N2O4S2 [cytosol]

31. ISO_140
   3 H+_H [extraorganism] + 3 potassium_K [cytosol] + L-Aspartate_C4H6NO4 [extraorganism] + 9 Sodium_Na [extraorganism] + L-Glutamate_C5H8NO4 [extraorganism] + D-Aspartate_C4H6NO4 [extraorganism] => 3 potassium_K [extraorganism] + D-Aspartate_C4H6NO4 [cytosol] + 9 Sodium_Na [cytosol] + L-Glutamate_C5H8NO4 [cytosol] + L-Aspartate_C4H6NO4 [cytosol] + 3 H+_H [cytosol]

32. ISO_9
   3-Sulfino-L-alanine [mitochondria] + 2 L-Glutamate_C5H8NO4 [cytosol] + L-Aspartate_C4H6NO4 [cytosol] + L-Aspartate_C4H6NO4 [mitochondria] + 2 H+_H [cytosol] <=> 3-Sulfino-L-alanine [cytosol] + 2 L-Glutamate_C5H8NO4 [mitochondria] + L-Aspartate_C4H6NO4 [cytosol] + L-Aspartate_C4H6NO4 [mitochondria] + 2 H+_H [mitochondria]

33. L-glutamate reversible transport via proton symport, mitochondrial
   L-Glutamate_C5H8NO4 [cytosol] + H+_H [cytosol] <=> L-Glutamate_C5H8NO4 [mitochondria] + H+_H [mitochondria]

34. ISO_625, EC 6.3.2.17
   hexaglutamyl folate (THF)_C44H51N12O21 [cytosol] + 10-formyltetrahydrofolate-[Glu](6) [cytosol] + 5,6,7,8-Tetrahydrofolate [cytosol] + hexaglutamyl folate (THF)_C44H51N12O21 [mitochondria] + pentaglutamyl folate (DHF)_C39H43N11O18 [cytosol] + pentaglutamyl folate (THF)_C39H45N11O18 [cytosol] + 18 ATP_C10H12N5O13P3 [cytosol] + 7,8-Dihydrofolate [cytosol] + 10-formyltetrahydrofolate-[Glu](5) [cytosol] + 7,8-Dihydrofolate [mitochondria] + haxglutamyl folate (DHF)_C44H49N12O21 [cytosol] + 18 L-Glutamate_C5H8NO4 [cytosol] + haxglutamyl folate (DHF)_C44H49N12O21 [mitochondria] + 18 L-Glutamate_C5H8NO4 [mitochondria] + 10-formyltetrahydrofolate-[Glu](5) [mitochondria] + 18 ATP_C10H12N5O13P3 [mitochondria] + 10-formyltetrahydrofolate-[Glu](6) [mitochondria] + 5,6,7,8-Tetrahydrofolate [mitochondria] + 10-Formyltetrahydrofolate [mitochondria] + pentaglutamyl folate (DHF)_C39H43N11O18 [mitochondria] + pentaglutamyl folate (THF)_C39H45N11O18 [mitochondria] + 10-Formyltetrahydrofolate [cytosol] => hexaglutamyl folate (THF)_C44H51N12O21 [cytosol] + 10-formyltetrahydrofolate-[Glu](6) [cytosol] + hexaglutamyl folate (THF)_C44H51N12O21 [mitochondria] + heptaglutamyl folate (DHF)_C49H55N13O24 [mitochondria] + 18 Phosphate_HO4P [cytosol] + pentaglutamyl folate (DHF)_C39H43N11O18 [cytosol] + heptaglutamyl folate (THF)_C49H57N13O24 [mitochondria] + pentaglutamyl folate (THF)_C39H45N11O18 [cytosol] + 18 Phosphate_HO4P [mitochondria] + 18 ADP_C10H12N5O10P2 [mitochondria] + 10-formyltetrahydrofolate-[Glu](5) [cytosol] + haxglutamyl folate (DHF)_C44H49N12O21 [cytosol] + 10-formyltetrahydrofolate-[Glu](7) [cytosol] + 18 ADP_C10H12N5O10P2 [cytosol] + haxglutamyl folate (DHF)_C44H49N12O21 [mitochondria] + 10-formyltetrahydrofolate-[Glu](7) [mitochondria] + 10-formyltetrahydrofolate-[Glu](5) [mitochondria] + 10-formyltetrahydrofolate-[Glu](6) [mitochondria] + heptaglutamyl folate (DHF)_C49H55N13O24 [cytosol] + pentaglutamyl folate (DHF)_C39H43N11O18 [mitochondria] + heptaglutamyl folate (THF)_C49H57N13O24 [cytosol] + 18 H+_H [mitochondria] + 18 H+_H [cytosol] + pentaglutamyl folate (THF)_C39H45N11O18 [mitochondria]

35. ISO_674, EC 1.11.1.6, 3.6.3.14
   Phosphate_HO4P [mitochondria] + ADP_C10H12N5O10P2 [mitochondria] + 3 Hydrogen peroxide_H2O2 [peroxisome] + 2 Hydrogen peroxide_H2O2 [mitochondria] + Ethanol_C2H6O [peroxisome] + 4 H+_H [cytosol] => 4 H2O_H2O [peroxisome] + O2_O2 [peroxisome] + 3 H2O_H2O [mitochondria] + Acetaldehyde_C2H4O [peroxisome] + ATP_C10H12N5O13P3 [mitochondria] + O2_O2 [mitochondria] + 3 H+_H [mitochondria]

36. ISO_295, EC 6.4.1.2
   Bicarbonate_CHO3 [mitochondria] + Bicarbonate_CHO3 [cytosol] + ATP_C10H12N5O13P3 [cytosol] + Acetyl-CoA_C23H34N7O17P3S [mitochondria] + ATP_C10H12N5O13P3 [mitochondria] + Acetyl-CoA_C23H34N7O17P3S [cytosol] => Malonyl-CoA_C24H33N7O19P3S [mitochondria] + Phosphate_HO4P [cytosol] + Phosphate_HO4P [mitochondria] + ADP_C10H12N5O10P2 [mitochondria] + Malonyl-CoA_C24H33N7O19P3S [cytosol] + ADP_C10H12N5O10P2 [cytosol] + H+_H [cytosol] + H+_H [mitochondria]

37. ATP synthase (four protons for one ATP), EC 3.6.3.14
   Phosphate_HO4P [mitochondria] + ADP_C10H12N5O10P2 [mitochondria] + 4 H+_H [cytosol] => H2O_H2O [mitochondria] + ATP_C10H12N5O13P3 [mitochondria] + 3 H+_H [mitochondria]

38. ISO_765, EC 2.7.1.21
   Deoxyuridine_C9H12N2O5 [cytosol] + Deoxyuridine_C9H12N2O5 [mitochondria] + Thymidine_C10H14N2O5 [mitochondria] + 2 ATP_C10H12N5O13P3 [cytosol] + Thymidine_C10H14N2O5 [cytosol] + 2 ATP_C10H12N5O13P3 [mitochondria] => dTMP_C10H13N2O8P [mitochondria] + 2 ADP_C10H12N5O10P2 [mitochondria] + dUMP_C9H11N2O8P [cytosol] + 2 ADP_C10H12N5O10P2 [cytosol] + dTMP_C10H13N2O8P [cytosol] + dUMP_C9H11N2O8P [mitochondria] + 2 H+_H [cytosol] + 2 H+_H [mitochondria]

39. ISO_573, EC 1.14.14.1
   O2_O2 [endoplasmicReticulum] + Melatonin_C13H16N2O2 [cytosol] + Estradiol_C18H24O2 [endoplasmicReticulum] + Nicotinamide adenine dinucleotide phosphate - reduced_C21H26N7O17P3 [endoplasmicReticulum] + O2_O2 [cytosol] + H+_H [endoplasmicReticulum] + H+_H [cytosol] + Nicotinamide adenine dinucleotide phosphate - reduced_C21H26N7O17P3 [cytosol] => 4,17 dihydroxy estradiol_C18H24O3 [endoplasmicReticulum] + 6-Hydroxymelatonin [cytosol] + H2O_H2O [endoplasmicReticulum] + Nicotinamide adenine dinucleotide phosphate_C21H25N7O17P3 [cytosol] + Nicotinamide adenine dinucleotide phosphate_C21H25N7O17P3 [endoplasmicReticulum] + H2O_H2O [cytosol]

40. ISO_236, EC 3.1.6.2
   Estrone 3-sulfate_C18H21O5S [cytosol] + Dehydroepiandrosterone sulfate_C19H27O5S [endoplasmicReticulum] + 4 H2O_H2O [endoplasmicReticulum] + Estrone 3-sulfate_C18H21O5S [endoplasmicReticulum] + pregnenolone sulfate_C21H31O5S [endoplasmicReticulum] + 4 H2O_H2O [cytosol] + Dehydroepiandrosterone sulfate_C19H27O5S [cytosol] + cholesterol sulfate_C27H45O4S [cytosol] + cholesterol sulfate_C27H45O4S [endoplasmicReticulum] + pregnenolone sulfate_C21H31O5S [cytosol] => Dehydroepiandrosterone_C19H28O2 [cytosol] + Estrone_C18H22O2 [cytosol] + Pregnenolone_C21H32O2 [endoplasmicReticulum] + 4 Sulfate_O4S [cytosol] + 4 Sulfate_O4S [endoplasmicReticulum] + Cholesterol_C27H46O [cytosol] + Estrone_C18H22O2 [endoplasmicReticulum] + Pregnenolone_C21H32O2 [cytosol] + Cholesterol_C27H46O [endoplasmicReticulum] + Dehydroepiandrosterone_C19H28O2 [endoplasmicReticulum] + 4 H+_H [endoplasmicReticulum] + 4 H+_H [cytosol]

41. ISO_492, EC 2.3.1.87
   2 ATP_C10H12N5O13P3 [cytosol] + Cholesterol_C27H46O [cytosol] + Serotonin_C10H13N2O [cytosol] + Acetyl-CoA_C23H34N7O17P3S [cytosol] + 2 H2O_H2O [cytosol] + Cholesterol_C27H46O [GolgiApparatus] => Coenzyme A_C21H32N7O16P3S [cytosol] + 2 Phosphate_HO4P [cytosol] + Cholesterol_C27H46O [extraorganism] + N-Acetylserotonin_C12H14N2O2 [cytosol] + 2 ADP_C10H12N5O10P2 [cytosol] + Cholesterol_C27H46O [cytosol] + 3 H+_H [cytosol]

42. ISO_75
   R group 1 Coenzyme A homo sapiens_XCO2C21H31N7O15P3S [endoplasmicReticulum] + 2 Cholesterol_C27H46O [endoplasmicReticulum] + R group 2 Coenzyme A homo sapiens_XCO2C21H31N7O15P3S [endoplasmicReticulum] + 2 Cholesterol_C27H46O [cytosol] + R group 2 Coenzyme A homo sapiens_XCO2C21H31N7O15P3S [cytosol] + R group 1 Coenzyme A homo sapiens_XCO2C21H31N7O15P3S [cytosol] => 2 cholesterol ester_C27H45XCO2 [endoplasmicReticulum] + 2 Coenzyme A_C21H32N7O16P3S [cytosol] + 2 Coenzyme A_C21H32N7O16P3S [endoplasmicReticulum] + 2 cholesterol ester_C27H45XCO2 [cytosol]

Subsystem: Transport reactions